One subsystem of EMBL GEMs Pseudobutyrivibrio ruminis HUN009, a genome-scale metabolic model of Pseudobutyrivibrio ruminis HUN009: 6 reactions and 6 genes.
The model file names no subsystems; reactions are grouped by the subsystem or pathway that their identifiers have in BiGG, VMH, KEGG or MetaCyc, so a group may be only a fragment of its pathway.

- L-Alanine <-> D-Alanine in the cytosol. Alanine racemase (EC 5.1.1.1), encoded by WP_033154394.1.
- 2-Oxoglutarate + L-Alanine <-> L-Glutamate + Pyruvate in the cytosol. L-alanine transaminase (EC 2.6.1.2), encoded by WP_033154495.1.
- 4-Phospho-L-aspartate + H+ + NADPH -> L-Aspartate 4-semialdehyde + NADP+ + Phosphate in the cytosol. Aspartate semialdehyde dehydrogenase  irreversible (EC 1.2.1.11), encoded by WP_033154255.1.
- L-Asparagine + H2O -> L-Aspartate + Ammonium in the cytosol. L-asparaginase (EC 3.5.1.38), encoded by WP_033153926.1.
- L-Aspartate + ATP + Ammonium -> AMP + L-Asparagine + H+ + Diphosphate in the cytosol. Asparagine synthetase (EC 6.3.1.1), encoded by WP_033153341.1.
- L-Aspartate + H2O + O2 -> Hydrogen peroxide + Ammonium + Oxaloacetate in the cytosol. L-aspartate oxidase (EC 1.4.3.2), encoded by WP_099047343.1.

Subsystem: Alanine and Aspartate Metabolism